One subsystem of Path2Models BMID000000140828, a genome-scale metabolic model of Erwinia amylovora (strain CFBP1430): 6 reactions.
The model assigns no subsystems; reactions are grouped by the KEGG pathway of their KEGG reaction, so a group may be only a fragment of its pathway. Arrows are two-way because the pipeline did not curate directions.

1. 4,5:9,10-diseco-3-hydroxy-5,9,17-trioxoandrosta-1(10),2-diene-4-oate hydrolase ( (2Z,4Z)-2-hydroxyhexa-2,4-dienoate-forming), EC 3.7.1.17
   H2O + 3-Hydroxy-5,9,17-trioxo-4,5:9,10-disecoandrosta-1(10),2-dien-4-oate ⇌ H(+) + 2-Hydroxy-cis-hex-2,4-dienoate + 9,17-dioxo-1,2,3,4,10,19-hexanorandrostan-5-oate  (intracellular)

2. 3,4-Dihydroxy-9,10-secoandrosta-1,3,5(10)-triene-9,17-dione:oxygen 4,5-oxidoreductase (decyclizing), EC 1.13.11.25
   H(+) + 3-Hydroxy-5,9,17-trioxo-4,5:9,10-disecoandrosta-1(10),2-dien-4-oate ⇌ 3,4-dihydroxy-9,10-secoandrosta-1,3,5(10)-triene-9,17-dione + dioxygen  (intracellular)

3. 3-hydroxy-9,10-secoandrosta-1,3,5(10)-triene-9,17-dione,FMNH2:oxygen oxidoreductase, EC 1.14.14.12
   H(+) + H2O + 3,4-dihydroxy-9,10-secoandrosta-1,3,5(10)-triene-9,17-dione + flavin mononucleotide ⇌ FMNH2 + dioxygen + 3-hydroxy-9,10-secoandrosta-1,3,5(10)-triene-9,17-dione  (intracellular)

4. R09885
   3-hydroxy-9,10-secoandrosta-1,3,5(10)-triene-9,17-dione ⇌ 9alpha-hydroxyandrosta-1,4-diene-3,17-dione  (intracellular)

5. androsta-1,4-diene-3,17-dione,NADH:oxygen oxidoreductase (9alpha-hydroxylating), EC 1.14.13.142
   H2O + 9alpha-hydroxyandrosta-1,4-diene-3,17-dione + NAD(+) ⇌ H(+) + NADH(2-) + androsta-1,4-diene-3,17-dione + dioxygen  (intracellular)

6. androstenedione:acceptor Delta1-oxidoreductase, EC 1.3.99.4
   androstenedione + an oxidized electron acceptor ⇌ AH2 + androsta-1,4-diene-3,17-dione  (intracellular)

Subsystem: Steroid degradation